filtered-Reactions.tbl (DriesClose/Validation-PaRMMoSaHN): L-glutamate degradation II
Organism: an organism or community that the file does not name
7 reactions and 3 genes.

reaction | equation | compartment | EC | gene rule | PMID
rxn00260_c0: L-Aspartate:2-oxoglutarate aminotransferase | 2-Oxoglutarate + L-Aspartate <-> L-Glutamate + Oxaloacetate | cytosol | 2.6.1.1 | MAHDIM_00625 or MAHDIM_01400 or MAHDIM_10410 | -
rxn00493_c0: L-Phenylalanine:2-oxoglutarate aminotransferase | 2-Oxoglutarate + L-Phenylalanine <-> L-Glutamate + Phenylpyruvate | cytosol | 2.6.1.1, 2.6.1.57, 2.6.1.27 | MAHDIM_00625 or MAHDIM_01400 or MAHDIM_10410 | -
rxn00527_c0: L-Tyrosine:2-oxoglutarate aminotransferase | 2-Oxoglutarate + L-Tyrosine <-> L-Glutamate + p-hydroxyphenylpyruvate | cytosol | 2.6.1.1 | MAHDIM_00625 or MAHDIM_01400 or MAHDIM_10410 | -
rxn00647_c0: L-Cysteine:2-oxoglutarate aminotransferase | 2-Oxoglutarate + L-Cysteine <-> L-Glutamate + Mercaptopyruvate | cytosol | 2.6.1.1 | MAHDIM_00625 or MAHDIM_01400 or MAHDIM_10410 | -
rxn01757_c0: L-Cysteate:2-oxoglutarate aminotransferase | 2-Oxoglutarate + L-Cysteate <-> L-Glutamate + 3-Sulfopyruvate | cytosol | 2.6.1.1 | MAHDIM_00625 or MAHDIM_01400 or MAHDIM_10410 | -
rxn01906_c0: 3-Sulfino-L-alanine:2-oxoglutarate aminotransferase | 2-Oxoglutarate + 3-Sulfinoalanine <-> L-Glutamate + 3-Sulfinopyruvate | cytosol | 2.6.1.1 | MAHDIM_00625 or MAHDIM_01400 or MAHDIM_10410 | -
rxn15507_c0: L-erythro-4-Hydroxyglutamate:2-oxoglutarate aminotransferase | 2-Oxoglutarate + (2S,4R)-2-amino-4-hydroxypentanedioate <-> L-Glutamate + (2R)-2-hydroxy-4-oxopentanedioate | cytosol | 2.6.1.1 | MAHDIM_00625 or MAHDIM_01400 or MAHDIM_10410 | -